AGORA2 Escherichia coli MS 45 1: Primary amine metabolism
Organism: Escherichia coli MS 45 1
4 reactions and 6 genes.

reaction | equation | compartment | EC | gene rule | PMID
MOGMAH: N-Methyl-2-oxoglutaramate methylamidohydrolase | H2O + N-Methyl-2-oxoglutaramate <=> 2-Oxoglutarate + methylammonium | cytosol | - | WP_001297937.1 or HMPREF9531_RS08500 | -
OPMNHL: Octopamine hydro-lyase (deaminating) | p-Hydroxyphenylethanolamine <=> (4-hydroxyphenyl)acetaldehyde + Ammonium | cytosol | - | HMPREF9531_RS11015 or WP_001529341.1 | -
FTMAORi: NADH:trimethylamine-N-oxide oxidoreductase, irreversible | FAD + H2O + trimethylamine => FADH2 + H+ + Trimethylamine N-oxide | cytosol | - | HMPREF9531_RS15985 or HMPREF9531_RS01285 | -
NTMAORi: NADH:trimethylamine-N-oxide oxidorductase, irreversible | 2 H+ + NADH + Trimethylamine N-oxide => H2O + NAD+ + trimethylamine | cytosol | - | HMPREF9531_RS15985 or HMPREF9531_RS01285 | -

Genes: HMPREF9531_RS15985, HMPREF9531_RS01285, WP_001297937.1, HMPREF9531_RS08500, HMPREF9531_RS11015, WP_001529341.1